# De Novo Triacylglycerol Biosynthesis TG(10:0/i-17:0/20:0) (SMP0032215, PW033114)

Organism: Homo sapiens
Category: Metabolite Pathway / Metabolic

## Steps
1. NADH + Dihydroxyacetone phosphate + Hydrogen Ion => NAD + Glycerol 3-phosphate; catalysed by Glycerol-3-phosphate dehydrogenase [NAD(+)], cytoplasmic (GPD1)
2. Decanoyl-CoA + Glycerol 3-phosphate => Coenzyme A + LPA(10:0/0:0); catalysed by Glycerol-3-phosphate acyltransferase 1, mitochondrial (GPAM)
3. Isoheptadecanoyl-CoA + LPA(10:0/0:0) => Coenzyme A + PA(10:0/i-17:0); catalysed by 1-acyl-sn-glycerol-3-phosphate acyltransferase alpha (AGPAT1)
4. PA(10:0/i-17:0) + Water => DG(10:0/i-17:0/0:0) + Phosphate; catalysed by Phosphatidate phosphatase LPIN1 (LPIN1)
5. Eicosanoyl-CoA + DG(10:0/i-17:0/0:0) => Coenzyme A + TG(10:0/i-17:0/20:0); catalysed by Diacylglycerol O-acyltransferase 1 (DGAT1)

## Linked pathways
Glycolysis via Dihydroxyacetone phosphate

## Proteins
Glycerol-3-phosphate acyltransferase 1, mitochondrial (GPAM, Q9HCL2); Glycerol-3-phosphate dehydrogenase [NAD(+)], cytoplasmic (GPD1, P21695); 1-acyl-sn-glycerol-3-phosphate acyltransferase alpha (AGPAT1, Q99943); Diacylglycerol O-acyltransferase 1 (DGAT1, O75907); Phosphatidate phosphatase LPIN1 (LPIN1, Q14693)

## Metabolites
Coenzyme A; DG(10:0/i-17:0/0:0); Decanoyl-CoA; Dihydroxyacetone phosphate; Eicosanoyl-CoA; Glycerol 3-phosphate; Hydrogen Ion; Isoheptadecanoyl-CoA; LPA(10:0/0:0); NAD; NADH; PA(10:0/i-17:0); Phosphate; TG(10:0/i-17:0/20:0); Water

## Summary
A triglyceride (TG, triacylglycerol, TAG, or triacylglyceride) is an ester derived from glycerol and three fatty acids. Triglycerides are the main constituents of body fat in humans and other animals, as well as vegetable fat. They are also present in the blood to enable the bidirectional transference of adipose fat and blood glucose from the liver, and are a major component of human skin oils. (Wikipedia) De novo biosynthesis of triglycerides is also known as the phosphatidic acid pathway, and it is mainly associated with the liver and adipose tissue. All membrane-localized enzymes are coloured dark green in the image. First, dihydroxyacetone phosphate (or glycerone phosphate) from glycolysis is used by the cytosolic enzyme glycerol-3-phosphate dehydrogenase [NAD(+)] to synthesize sn-glycerol 3-phosphate. Second, the mitochondrial outer membrane enzyme glycerol-3-phosphate acyltransferase esterifies an acyl-group to the sn-1 position of sn-glycerol 3-phosphate to form 1-acyl-sn-glycerol 3-phosphate (lysophosphatidic acid or LPA). The next three steps are localized to the endoplasmic reticulum membrane. The enzyme 1-acyl-sn-glycerol-3-phosphate acyltransferase converts LPA into phosphatidic acid (1,2-diacyl-sn-glycerol 3-phosphate) by esterifying an acyl-group to the sn-2 position of the glycerol backbone. Next, magnesium-dependent phosphatidate phosphatase catalyzes the conversion of phosphatidic acid into diacylglycerol. Last, the enzyme diacylglycerol O-acyltransferase synthesizes triacylglycerol from diacylglycerol and a fatty acyl-CoA.

## References
PMID 18238778, PMID 21873652, PMID 16214399, PMID 8944226, PMID 24549054, PMID 7772607, PMID 14702039, PMID 17974005